menaquinol-7 biosynthesis in Hyphomicrobium nitrativorans
Subsystem of Hyphomicrobium-nitrativorans (paromita98/RECONSTRUCTION-OF-GENOME-SCALE-METABOLIC-MODEL), a genome-scale metabolic model of Hyphomicrobium nitrativorans. It holds 3 reactions and 1 gene.

1. rxn04674 (rxn04674_c0), EC 2.1.1.163
   S-Adenosyl-L-methionine + Demethylphylloquinone => H+ + S-Adenosyl-homocysteine + Vitamin K1  (cytosol)
   Genes: NC_022997_1_1574480_1573734

2. S-adenosylmethione:2-demthylmenaquinole methyltransferase (menaquinone 8) (rxn08130_c0), EC 2.1.1.163
   S-Adenosyl-L-methionine + 2-Demethylmenaquinol 8 => H+ + S-Adenosyl-homocysteine + Menaquinol 8  (cytosol)
   Genes: NC_022997_1_1574480_1573734

3. RXN-9220 (rxn25456_c0), EC 2.1.1.163
   S-Adenosyl-L-methionine + 2-[(2E,6E,10E,14E,18E)-3,7,11,15,19,23-hexamethyltetracosa-2,6,10,14,18,22-hexaen-1-yl]naphthalene-1,4-diol => H+ + S-Adenosyl-homocysteine + Menaquinol6  (cytosol)
   Genes: NC_022997_1_1574480_1573734